Pentose and glucuronate interconversions in Brachyspira murdochii DSM 12563
Subsystem of KBase model GCF_000092845.1, a genome-scale metabolic model of Brachyspira murdochii DSM 12563. It holds 6 reactions and 6 genes.
The model file names no subsystems; reactions are grouped by the subsystem or pathway that their identifiers have in BiGG, VMH, KEGG or MetaCyc, so a group may be only a fragment of its pathway.

1. ATP:D-xylulose 5-phosphotransferase (rxn01199_c0), EC 2.7.1.17
   ATP + D-Lyxulose <=> ADP + H+ + D-Xylulose5-phosphate  (cytosol)
   Genes: BMUR_RS13145

2. D-Galacturonate aldose-ketose-isomerase (rxn01457_c0), EC 5.3.1.12
   D-Galacturonate <=> D-Tagaturonate  (cytosol)
   Genes: BMUR_RS10230

3. D-Mannonate:NAD+ 5-oxidoreductase (rxn01775_c0), EC 1.1.1.57
   NAD + D-Mannonate <=> NADH + H+ + D-Fructuronate  (cytosol)
   Genes: BMUR_RS10240

4. D-glucuronate aldose-ketose-isomerase (rxn01080_c0), EC 5.3.1.12
   Glucuronate <=> D-Fructuronate  (cytosol)
   Genes: BMUR_RS10230

5. L-Arabitol:NADP+ 1-oxidoreductase (rxn01291_c0), EC 1.1.1.21
   NADP + L-Lyxitol <=> NADPH + H+ + L-Arabinose  (cytosol)
   Genes: BMUR_RS12615 and BMUR_RS02250

6. D-mannonate hydro-lyase (rxn03885_c0), EC 4.2.1.8
   D-Mannonate => H2O + 2-keto-3-deoxygluconate  (cytosol)
   Genes: BMUR_RS10235

Genes: BMUR_RS13145, BMUR_RS10230, BMUR_RS10240, BMUR_RS12615, BMUR_RS02250, BMUR_RS10235